A KEGG organism pathway
Organism: Burkholderia cenocepacia J2315 (Prokaryotes > Bacteria > Betaproteobacteria > Burkholderia)
Genes are placed on KEGG's reference pathway by orthology. The organism may not use every step.

[Reaction sequence 1]
Step 1: alpha-D-Glucose => alpha-D-Glucose 6-phosphate. ATP + alpha-D-Glucose <=> ADP + alpha-D-Glucose 6-phosphate (R01786, EC 2.7.1.2). Catalysed by glucokinase: glk (BCAL3044).
Step 2: alpha-D-Glucose 6-phosphate <=> D-Fructose 6-phosphate (R13199, EC 5.3.1.9). Catalysed by glucose-6-phosphate isomerase: pgi (BCAL1990).
Step 3: D-Fructose 6-phosphate => D-Fructose 1,6-bisphosphate. ATP + D-Fructose 6-phosphate <=> ADP + D-Fructose 1,6-bisphosphate (R00756, EC 2.7.1.11). Catalysed by 6-phosphofructokinase 2: BCAM0311.
Step 4: D-Fructose 1,6-bisphosphate <=> Glycerone phosphate + D-Glyceraldehyde 3-phosphate (R01068, EC 4.1.2.13). Catalysed by fructose-bisphosphate aldolase, class II: cbbA (BCAL2839).
Step 5: Glycerone phosphate <=> D-Glyceraldehyde 3-phosphate. D-Glyceraldehyde 3-phosphate <=> Glycerone phosphate (R01015, EC 5.3.1.1). Catalysed by triosephosphate isomerase (TIM): tpiA (BCAL2346).
Step 6: D-Glyceraldehyde 3-phosphate <=> 3-Phospho-D-glyceroyl phosphate. D-Glyceraldehyde 3-phosphate + Orthophosphate + NAD+ <=> 3-Phospho-D-glyceroyl phosphate + NADH + H+ (R01061, EC 1.2.1.12). Catalysed by glyceraldehyde 3-phosphate dehydrogenase (phosphorylating): gapA (BCAL3388).
Step 7: 3-Phospho-D-glyceroyl phosphate <=> 3-Phospho-D-glycerate. ATP + 3-Phospho-D-glycerate <=> ADP + 3-Phospho-D-glyceroyl phosphate (R01512, EC 2.7.2.3). Catalysed by phosphoglycerate kinase: pgk (BCAL2841).
Step 8: 3-Phospho-D-glycerate <=> 2-Phospho-D-glycerate. 2-Phospho-D-glycerate <=> 3-Phospho-D-glycerate (R01518, EC 5.4.2.11). Catalysed by 2,3-bisphosphoglycerate-dependent phosphoglycerate mutase: gpmA (BCAL0739); 2,3-bisphosphoglycerate-dependent phosphoglycerate mutase: BCAL3342.
Step 9: 2-Phospho-D-glycerate <=> Phosphoenolpyruvate. 2-Phospho-D-glycerate <=> Phosphoenolpyruvate + H2O (R00658, EC 4.2.1.11). Catalysed by enolase 1/2/3: eno (BCAL2179).
Step 10: Phosphoenolpyruvate => Pyruvate. ATP + Pyruvate <=> ADP + Phosphoenolpyruvate (R00200, EC 2.7.1.40). Catalysed by pyruvate kinase: pykA (BCAL2840).

[Reaction sequence 2]
Step 1: Oxaloacetate => Phosphoenolpyruvate. GTP + Oxaloacetate <=> GDP + Phosphoenolpyruvate + CO2 (R00431, EC 4.1.1.32). Catalysed by phosphoenolpyruvate carboxykinase (GTP): pckG (BCAM1581). Alternatively: ITP + Oxaloacetate <=> IDP + Phosphoenolpyruvate + CO2 (R00726, EC 4.1.1.32). Catalysed by phosphoenolpyruvate carboxykinase (GTP): pckG.
Step 2: Phosphoenolpyruvate <=> 2-Phospho-D-glycerate. Reaction R00658 (eno), as in step 9 of reaction sequence 1.
Step 3: 2-Phospho-D-glycerate <=> 3-Phospho-D-glycerate. Reaction R01518 (gpmA, BCAL3342), as in step 8 of reaction sequence 1.
Step 4: 3-Phospho-D-glycerate <=> 3-Phospho-D-glyceroyl phosphate. Reaction R01512 (pgk), as in step 7 of reaction sequence 1.
Step 5: 3-Phospho-D-glyceroyl phosphate <=> D-Glyceraldehyde 3-phosphate. Reaction R01061 (gapA), as in step 6 of reaction sequence 1.
Step 6: D-Glyceraldehyde 3-phosphate <=> Glycerone phosphate. Reaction R01015 (tpiA), as in step 5 of reaction sequence 1.
Step 7: Glycerone phosphate + D-Glyceraldehyde 3-phosphate <=> D-Fructose 1,6-bisphosphate. Reaction R01068 (cbbA), as in step 4 of reaction sequence 1.
Step 8: D-Fructose 1,6-bisphosphate => D-Fructose 6-phosphate. D-Fructose 1,6-bisphosphate + H2O <=> D-Fructose 6-phosphate + Orthophosphate (R00762, EC 3.1.3.11). Catalysed by fructose-1,6-bisphosphatase I: fbp (BCAL2994).

[Reaction sequence 3]
Step 1: Pyruvate + Thiamin diphosphate => 2-(alpha-Hydroxyethyl)thiamine diphosphate. Pyruvate + Thiamin diphosphate <=> 2-(alpha-Hydroxyethyl)thiamine diphosphate + CO2 (R00014, EC 1.2.4.1). Catalysed by pyruvate dehydrogenase E1 component: BCAL2209, BCAM1944, BCAS0711.
Step 2: 2-(alpha-Hydroxyethyl)thiamine diphosphate + Enzyme N6-(lipoyl)lysine <=> [Dihydrolipoyllysine-residue acetyltransferase] S-acetyldihydrolipoyllysine + Thiamin diphosphate (R03270, EC 1.2.4.1). Catalysed by pyruvate dehydrogenase E1 component: BCAL2209, BCAM1944, BCAS0711.
Step 3: [Dihydrolipoyllysine-residue acetyltransferase] S-acetyldihydrolipoyllysine <=> Acetyl-CoA + Enzyme N6-(dihydrolipoyl)lysine. Acetyl-CoA + Enzyme N6-(dihydrolipoyl)lysine <=> CoA + [Dihydrolipoyllysine-residue acetyltransferase] S-acetyldihydrolipoyllysine (R02569, EC 2.3.1.12). Catalysed by pyruvate dehydrogenase E2 component (dihydrolipoyllysine-residue acetyltransferase): acoC (BCAL1909), pdhB (BCAL2208).
Alternative to steps 1-3: Pyruvate => Acetyl-CoA. Pyruvate + CoA + NAD+ <=> Acetyl-CoA + CO2 + NADH + H+ (R00209, EC 1.2.1.104). Catalysed by pyruvate dehydrogenase E1 component: BCAL2209, BCAM1944, BCAS0711; dihydrolipoyl dehydrogenase: lpdV (BCAL1215), odhL (BCAL1517), BCAL2207; pyruvate dehydrogenase E2 component (dihydrolipoyllysine-residue acetyltransferase): acoC, pdhB.
Step 4: Enzyme N6-(dihydrolipoyl)lysine <=> Enzyme N6-(lipoyl)lysine. Enzyme N6-(dihydrolipoyl)lysine + NAD+ <=> Enzyme N6-(lipoyl)lysine + NADH + H+ (R07618, EC 1.8.1.4). Catalysed by dihydrolipoyl dehydrogenase: lpdV, odhL, BCAL2207.

[Further reactions]
alpha-D-Glucose <=> beta-D-Glucose (R01602, EC 5.1.3.3). Catalysed by aldose 1-epimerase: BCAL3401, BCAM0765, BCAS0353.
beta-D-Glucose => beta-D-Glucose 6-phosphate. ATP + beta-D-Glucose <=> ADP + beta-D-Glucose 6-phosphate (R01600, EC 2.7.1.2). Catalysed by glucokinase: glk.
alpha-D-Glucose 6-phosphate <=> beta-D-Glucose 6-phosphate (R02739, EC 5.3.1.9). Catalysed by glucose-6-phosphate isomerase: pgi.
alpha-D-Glucose 6-phosphate <=> beta-D-Fructose 6-phosphate (R02740, EC 5.3.1.9). Catalysed by glucose-6-phosphate isomerase: pgi.
D-Glyceraldehyde 3-phosphate => 3-Phospho-D-glycerate. D-Glyceraldehyde 3-phosphate + NADP+ + H2O <=> 3-Phospho-D-glycerate + NADPH + H+ (R01058, EC 1.2.1.9). Catalysed by glyceraldehyde-3-phosphate dehydrogenase (NADP+): BCAM0498.
Pyruvate <=> Phosphoenolpyruvate. ATP + Pyruvate + H2O <=> AMP + Phosphoenolpyruvate + Orthophosphate (R00199, EC 2.7.9.2). Catalysed by pyruvate, water dikinase: ppsA (BCAL2074).
Acetate => Acetyl-CoA. ATP + Acetate + CoA <=> AMP + Diphosphate + Acetyl-CoA (R00235, EC 6.2.1.1). Catalysed by acetyl-CoA synthetase: BCAL1287, acoE (BCAL2284), BCAM2195, acsA (BCAM2372), BCAS0739.
Acetaldehyde <=> Acetate. Acetaldehyde + NAD+ + H2O <=> Acetate + NADH + H+ (R00710, EC 1.2.1.3). Catalysed by aldehyde dehydrogenase (NAD+): BCAL1831, BCAL2623, BCAS0138, BCAS0277, BCAS0396.
Acetaldehyde <=> Acetate. Acetaldehyde + NADP+ + H2O <=> Acetate + NADPH + H+ (R00711, EC 1.2.1.-). Catalysed by aldehyde dehydrogenase: acoD (BCAL0064), BCAL1153.
Ethanol <=> Acetaldehyde. Ethanol + NADP+ <=> Acetaldehyde + NADPH + H+ (R00746, EC 1.1.1.2). Catalysed by alcohol dehydrogenase (NADP+): BCAL0488.
Ethanol <=> Acetaldehyde. Ethanol + NAD+ <=> Acetaldehyde + NADH + H+ (R00754, EC 1.1.1.1). Catalysed by S-(hydroxymethyl)glutathione dehydrogenase / alcohol dehydrogenase: flhA (BCAL2817); alcohol dehydrogenase, propanol-preferring: BCAM0286, adhA (BCAM1570), BCAS0075.
D-Glucose 1-phosphate <=> alpha-D-Glucose 6-phosphate (R00959, EC 5.4.2.2). Catalysed by phosphomannomutase / phosphoglucomutase: manB (BCAL3113).
Ethanol <=> Acetaldehyde. Ethanol + 2 Ferricytochrome c <=> 2 Ferrocytochrome c + Acetaldehyde + 2 H+ (R05198, EC 1.1.2.8). Catalysed by alcohol dehydrogenase (cytochrome c): BCAM2368.

[Compounds on the reference map, across all species]
Pyruvate; Acetyl-CoA; D-Glucose; Acetate; Oxaloacetate; Thiamin diphosphate; Phosphoenolpyruvate; Acetaldehyde; D-Fructose 6-phosphate; D-Glucose 1-phosphate; Glycerone phosphate; D-Glyceraldehyde 3-phosphate; (S)-Lactate; 3-Phospho-D-glycerate; beta-D-Glucose; 3-Phospho-D-glyceroyl phosphate; alpha-D-Glucose; D-Fructose 1,6-bisphosphate; Ethanol; 2-Phospho-D-glycerate; alpha-D-Glucose 6-phosphate; 2,3-Bisphospho-D-glycerate; beta-D-Glucose 6-phosphate; Salicin; 2-(alpha-Hydroxyethyl)thiamine diphosphate; Arbutin; Arbutin 6-phosphate; Salicin 6-phosphate; Enzyme N6-(lipoyl)lysine; Enzyme N6-(dihydrolipoyl)lysine; [Dihydrolipoyllysine-residue acetyltransferase] S-acetyldihydrolipoyllysine

Name of this pathway: Glycolysis / Gluconeogenesis - Burkholderia cenocepacia J2315
KEGG pathway bcj00010
Class: Metabolism > Carbohydrate metabolism

Glycolysis is the process of converting glucose into pyruvate and generating small amounts of ATP (energy) and NADH (reducing power). It is a central pathway that produces important precursor metabolites: six-carbon compounds of glucose-6P and fructose-6P and three-carbon compounds of glycerone-P, glyceraldehyde-3P, glycerate-3P, phosphoenolpyruvate, and pyruvate. Acetyl-CoA, another important precursor metabolite, is produced by oxidative decarboxylation of pyruvate. When the enzyme genes of this pathway are examined in completely sequenced genomes, the reaction steps of three-carbon compounds from glycerone-P to pyruvate form a conserved core module, which is found in almost all organisms and which sometimes contains operon structures in bacterial genomes. Gluconeogenesis is a synthesis pathway of glucose from noncarbohydrate precursors. It is essentially a reversal of glycolysis with minor variations of alternative paths.

[Modules complete in this genome]
Glycolysis, core module involving three-carbon compounds (M00002)
Gluconeogenesis, oxaloacetate => fructose-6P (M00003)
Glycolysis (Embden-Meyerhof pathway), glucose => pyruvate (M00001)
Pyruvate oxidation, pyruvate => acetyl-CoA (M00307)

[Related pathways]
Citrate cycle (TCA cycle); Pentose phosphate pathway; Starch and sucrose metabolism; Pyruvate metabolism; Propanoate metabolism; Carbon fixation by Calvin cycle
